Path2Models BMID000000141748: Steroid degradation
Organism: Microbacterium testaceum (strain StLB037)
6 reactions and 1 gene.
The model assigns no subsystems; reactions are grouped by the KEGG pathway of their KEGG reaction, so a group may be only a fragment of its pathway. Arrows are two-way because the pipeline did not curate directions.

- H2O + 3-Hydroxy-5,9,17-trioxo-4,5:9,10-disecoandrosta-1(10),2-dien-4-oate ⇌ H(+) + 2-Hydroxy-cis-hex-2,4-dienoate + 9,17-dioxo-1,2,3,4,10,19-hexanorandrostan-5-oate in the intracellular. 4,5:9,10-diseco-3-hydroxy-5,9,17-trioxoandrosta-1(10),2-diene-4-oate hydrolase ( (2Z,4Z)-2-hydroxyhexa-2,4-dienoate-forming) (EC 3.7.1.17), no gene assigned.
- H(+) + 3-Hydroxy-5,9,17-trioxo-4,5:9,10-disecoandrosta-1(10),2-dien-4-oate ⇌ 3,4-dihydroxy-9,10-secoandrosta-1,3,5(10)-triene-9,17-dione + dioxygen in the intracellular. 3,4-Dihydroxy-9,10-secoandrosta-1,3,5(10)-triene-9,17-dione:oxygen 4,5-oxidoreductase (decyclizing) (EC 1.13.11.25), no gene assigned.
- H(+) + H2O + 3,4-dihydroxy-9,10-secoandrosta-1,3,5(10)-triene-9,17-dione + flavin mononucleotide ⇌ FMNH2 + dioxygen + 3-hydroxy-9,10-secoandrosta-1,3,5(10)-triene-9,17-dione in the intracellular. 3-hydroxy-9,10-secoandrosta-1,3,5(10)-triene-9,17-dione,FMNH2:oxygen oxidoreductase (EC 1.14.14.12), no gene assigned.
- 3-hydroxy-9,10-secoandrosta-1,3,5(10)-triene-9,17-dione ⇌ 9alpha-hydroxyandrosta-1,4-diene-3,17-dione in the intracellular. R09885, no gene assigned.
- H2O + 9alpha-hydroxyandrosta-1,4-diene-3,17-dione + NAD(+) ⇌ H(+) + NADH(2-) + androsta-1,4-diene-3,17-dione + dioxygen in the intracellular. androsta-1,4-diene-3,17-dione,NADH:oxygen oxidoreductase (9alpha-hydroxylating) (EC 1.14.13.142), encoded by MetaCyc_GJFH_4191_MONOMER.
- androstenedione + an oxidized electron acceptor ⇌ AH2 + androsta-1,4-diene-3,17-dione in the intracellular. androstenedione:acceptor Delta1-oxidoreductase (EC 1.3.99.4), no gene assigned.